Path2Models BMID000000142237: Glycine, serine and threonine metabolism
Organism: Tetrapisispora phaffii (strain ATCC 24235 / CBS 4417 / NBRC 1672 / NRRL Y-8282 / UCD 70-5)
30 reactions and 29 genes.
The model assigns no subsystems; reactions are grouped by the KEGG pathway of their KEGG reaction, so a group may be only a fragment of its pathway. Arrows are two-way because the pipeline did not curate directions.

1. L-serine hydro-lyase (adding homocysteine; L-cystathionine-forming) (MNXR1363_i), EC 4.2.1.22
   H2O + L-cystathionine dizwitterion <-> homocysteine zwitterion + L-serine  (intracellular)
   Genes: CYS4
   KEGG R01290

2. Trimethylaminoacetate:L-homosysteine S-methyltransferase (MNXR949_i), EC 2.1.1.5
   homocysteine zwitterion + betaine <-> N,N-dimethylglycine zwitterion + L-methionine zwitterion  (intracellular)
   Genes: MET6 or SAM4 or TPHA0I00260
   KEGG R02821

3. L-Serine:glyoxylate aminotransferase (MNXR5465_i), EC 2.6.1.45
   L-serine + glyoxylate <-> glycine + 3-hydroxypyruvate  (intracellular)
   Genes: AGX1 or TPHA0D00410 or SHM1 or SHM2
   KEGG R00588

4. L-Allothreonine acetaldehyde-lyase (MNXR5056_i), EC 4.1.2.48, 4.1.2.49, 4.1.2.5
   glycine + acetaldehyde <-> L-allothreonine zwitterion  (intracellular)
   Genes: GLY1
   KEGG R06171

5. 5,10-Methylenetetrahydrofolate:glycine hydroxymethyltransferase (MNXR2619_i), EC 2.1.2.1
   (6R)-5,10-methylenetetrahydrofolate + H2O + glycine <-> L-serine + (6S)-5,6,7,8-tetrahydrofolate  (intracellular)
   Genes: TPHA0D00410 or SHM1 or SHM2 or GCV1
   KEGG R00945

6. L-Serine:pyruvate aminotransferase (MNXR4896_i), EC 2.6.1.51
   pyruvate + L-serine <-> L-alanine zwitterion + 3-hydroxypyruvate  (intracellular)
   Genes: AGX1
   KEGG R00585

7. O-phospho-L-serine phosphohydrolase (MNXR4486_i), EC 3.1.3.2, 3.1.3.26, 3.1.3.3, 3.1.3.8
   H2O + O-phospho-L-serine <-> L-serine + phosphate  (intracellular)
   Genes: SER2
   KEGG R00582

8. L-serine ammonia-lyase (MNXR4812_i), EC 4.2.1.13, 4.3.1.15, 4.3.1.17, 4.3.1.19
   NH4(+) + pyruvate <-> L-serine  (intracellular)
   Genes: ILV1
   KEGG R00220

9. CDP-diacylglycerol:L-serine 3-phosphatidyltransferase (MNXR58187_i), EC 2.7.8.8
   H(+) + CMP + 3-sn-phosphatidyl-L-serine <-> a CDP-diacylglycerol + L-serine  (intracellular)
   Genes: CHO1
   KEGG R01800

10. L-serine hydro-lyase [adding 1-C-(indol-3-yl)glycerol 3-phosphate; L-tryptophan and glyceraldehyde-3-phosphate-forming] (MNXR5139_i), EC 4.2.1.20
   H2O + D-glyceraldehyde 3-phosphate + L-tryptophan zwitterion <-> L-serine + (1S,2R)-1-C-(indol-3-yl)glycerol 3-phosphate(2-)  (intracellular)
   Genes: TRP5
   KEGG R02722

11. L-serine hydro-lyase (adding hydrogen sulfide, L-cysteine-forming) (MNXR35532_i), EC 4.2.1.22, 4.4.1.1
   H2O + L-cysteine zwitterion <-> H(+) + L-serine + hydrogen sulfide  (intracellular)
   Genes: CYS4
   KEGG R00891

12. S-aminomethyldihydrolipoylprotein:(6S)-tetrahydrofolate aminomethyltransferase (ammonia-forming) (MNXR55550_i), EC 2.1.2.10
   NH4(+) + dihydrolipoylprotein + (6R)-5,10-methylenetetrahydrofolate <-> (6S)-5,6,7,8-tetrahydrofolate + S(8)-aminomethyldihydrolipoylprotein  (intracellular)
   Genes: GCV1 or TPHA0D00410 or SHM1 or SHM2
   KEGG R04125

13. glycine:lipoylprotein oxidoreductase (decarboxylating and acceptor-aminomethylating) (MNXR55549_i), EC 1.4.4.2
   CO(2) + S(8)-aminomethyldihydrolipoylprotein <-> glycine + lipoylprotein  (intracellular)
   Genes: GCV2
   KEGG R03425

14. L-threonine acetaldehyde-lyase (glycine-forming) (MNXR5055_i), EC 4.1.2.48, 4.1.2.5
   glycine + acetaldehyde <-> L-threonine zwitterion  (intracellular)
   Genes: GLY1
   KEGG R00751

15. L-threonine ammonia-lyase (2-oxobutanoate-forming) (MNXR5058_i), EC 4.3.1.19
   NH4(+) + 2-oxobutanoate <-> L-threonine zwitterion  (intracellular)
   Genes: ILV1
   KEGG R00996

16. O-phospho-L-homoserine phosphate-lyase (adding water;L-threonine-forming) (MNXR5064_i), EC 4.2.3.1, 4.2.99.2
   O-phosphonato-L-homoserine(2-) + H2O <-> L-threonine zwitterion + phosphate  (intracellular)
   Genes: THR4
   KEGG R01466

17. succinyl-CoA:glycine C-succinyltransferase (decarboxylating) (MNXR628_i), EC 2.3.1.37
   H(+) + glycine + succinyl-CoA(5-) <-> CoA + CO(2) + 5-aminolevulinate  (intracellular)
   Genes: HEM1
   KEGG R00830

18. Glycine:2-oxoglutarate aminotransferase (MNXR33777_i), EC 2.6.1.4, 2.6.1.44
   2-oxoglutarate + glycine <-> glyoxylate + L-glutamate  (intracellular)
   Genes: AGX1
   KEGG R00372

19. 3-Phosphoserine:2-oxoglutarate aminotransferase (MNXR32268_i), EC 2.6.1.52
   2-oxoglutarate + O-phospho-L-serine <-> 3-phospho-hydroxypyruvate + L-glutamate  (intracellular)
   Genes: SER1
   KEGG R04173

20. 3-Phospho-D-glycerate:NAD+ 2-oxidoreductase (MNXR4184_i), EC 1.1.1.95
   H(+) + NADH(2-) + 3-phospho-hydroxypyruvate <-> 3-phospho-D-glycerate + NAD(+)  (intracellular)
   Genes: TPHA0J01050
   KEGG R01513

21. 2-Phospho-D-glycerate 2,3-phosphomutase (MNXR4195_i), EC 5.4.2.1, 5.4.2.4
   3-phospho-D-glycerate <-> 2-phospho-D-glycerate  (intracellular)
   Genes: SHB17 or GPM1 or TPHA0G01300 or GPM3
   KEGG R01518

22. ATP:(R)-glycerate 3-phosphotransferase (MNXR2756_i), EC 2.7.1.31
   H(+) + 3-phospho-D-glycerate + ADP <-> D-glycerate + ATP  (intracellular)
   Genes: TDA10
   KEGG R01514

23. L-Homoserine:NAD+ oxidoreductase (MNXR3044_i), EC 1.1.1.3
   H(+) + NADH(2-) + L-aspartate 4-semialdehyde <-> L-homoserine zwitterion + NAD(+)  (intracellular)
   Genes: HOM6
   KEGG R01773

24. ATP:L-homoserine O-phosphotransferase (MNXR3047_i), EC 2.7.1.39
   H(+) + O-phosphonato-L-homoserine(2-) + ADP <-> ATP + L-homoserine zwitterion  (intracellular)
   Genes: THR1
   KEGG R01771

25. L-homoserine:NADP+ oxidoreductase (MNXR3045_i), EC 1.1.1.3
   H(+) + L-aspartate 4-semialdehyde + NADPH <-> L-homoserine zwitterion + NADP(+)  (intracellular)
   Genes: HOM6
   KEGG R01775

26. L-Aspartate-4-semialdehyde:NADP+ oxidoreductase (phosphorylating) (MNXR832_i), EC 1.2.1.11
   H(+) + 4-phosphonato-L-aspartic acid(2-) + NADPH <-> L-aspartate 4-semialdehyde + NADP(+) + phosphate  (intracellular)
   Genes: HOM2
   KEGG R02291

27. dihydrolipoylprotein:NAD+ oxidoreductase (MNXR2572_i), EC 1.8.1.4
   H(+) + NADH(2-) + lipoylprotein <-> dihydrolipoylprotein + NAD(+)  (intracellular)
   Genes: LPD1
   KEGG R03815

28. Glycine:ferricytochrome-c oxidoreductase (deaminating) (MNXR14580_i), EC 1.4.2.1
   H2O + 2 ferricytochrome c + glycine <-> 2 H(+) + NH4(+) + 2 ferrocytochrome c + glyoxylate  (intracellular)
   Genes: AGX1
   KEGG R00364

29. glycine:oxygen oxidoreductase (deaminating) (MNXR2774_i), EC 1.4.3.19, 1.4.3.3
   H2O + glycine + dioxygen <-> NH4(+) + hydrogen peroxide + glyoxylate  (intracellular)
   Genes: AGX1
   KEGG R00366

30. ATP:L-aspartate 4-phosphotransferase (MNXR861_i), EC 2.7.2.4
   ATP + L-aspartate(1-) <-> 4-phosphonato-L-aspartic acid(2-) + ADP  (intracellular)
   Genes: HOM3
   KEGG R00480